A KEGG organism pathway
Organism: Candidatus Nanosynbacter sp. HMT-352 (Prokaryotes > Bacteria > Bacteria incertae sedis > Nanosynbacter)
Genes are placed on KEGG's reference pathway by orthology. The organism may not use every step.
Only part of this genome's gene assignments is listed here.

Reaction sequence 1 (genes listed for only part of it):
Step 1: D-Glucose 1-phosphate <=> dTDP-glucose. dTTP + D-Glucose 1-phosphate <=> Diphosphate + dTDP-glucose (R02328, EC 2.7.7.24). Catalysed by glucose-1-phosphate thymidylyltransferase: rfbA (LR957_03275).
Step 2: dTDP-glucose <=> dTDP-4-oxo-6-deoxy-D-glucose. dTDP-glucose <=> dTDP-4-oxo-6-deoxy-D-glucose + H2O (R06513, EC 4.2.1.46). Catalysed by dTDP-glucose 4,6-dehydratase: rfbB (LR957_03260).
Step 3: dTDP-4-oxo-6-deoxy-D-glucose <=> dTDP-4-dehydro-beta-L-rhamnose. Reaction R06514.
Step 4: dTDP-4-dehydro-beta-L-rhamnose <=> dTDP-L-rhamnose. Reaction R02777.

Further reactions:
* L-Glutamate <=> L-Glutamyl-tRNA(Glu). tRNA(Glu) + L-Glutamate + ATP <=> L-Glutamyl-tRNA(Glu) + Diphosphate + AMP (R05578, EC 6.1.1.17). Catalysed by glutamyl-tRNA synthetase: gltX (LR957_01065).
* Carbamoyl phosphate <=> L-Citrulline. Carbamoyl phosphate + L-Ornithine <=> Orthophosphate + L-Citrulline (R01398, EC 2.1.3.3). Catalysed by ornithine carbamoyltransferase: argF (LR957_03060).
* trans,trans-Farnesyl diphosphate <=> di-trans,poly-cis-Undecaprenyl diphosphate. trans,trans-Farnesyl diphosphate + 8 Isopentenyl diphosphate <=> di-trans,poly-cis-Undecaprenyl diphosphate + 8 Diphosphate (R06447, EC 2.5.1.31). Catalysed by undecaprenyl diphosphate synthase: uppS (LR957_00650).
* Pyruvate <=> Phosphoenolpyruvate. ATP + Pyruvate <=> ADP + Phosphoenolpyruvate (R00200, EC 2.7.1.40). Catalysed by pyruvate kinase: pyk (LR957_02520).
* 2-Phospho-D-glycerate <=> Phosphoenolpyruvate. 2-Phospho-D-glycerate <=> Phosphoenolpyruvate + H2O (R00658, EC 4.2.1.11). Catalysed by enolase 1/2/3: eno (LR957_01365).
* 2-Phospho-D-glycerate <=> 3-Phospho-D-glycerate (R01518, EC 5.4.2.11). Catalysed by 2,3-bisphosphoglycerate-dependent phosphoglycerate mutase: LR957_02685.
* Ammonia <=> Carbamoyl phosphate. ATP + Ammonia + HCO3- <=> ADP + Carbamoyl phosphate + H2O (R00150, EC 2.7.2.2). Catalysed by carbamate kinase: arcC (LR957_03050).
* D-Glyceraldehyde 3-phosphate <=> Glycerone phosphate (R01015, EC 5.3.1.1). Catalysed by triosephosphate isomerase (TIM): tpiA (LR957_02510).
* D-Glyceraldehyde 3-phosphate <=> 3-Phospho-D-glyceroyl phosphate. D-Glyceraldehyde 3-phosphate + Orthophosphate + NAD+ <=> 3-Phospho-D-glyceroyl phosphate + NADH + H+ (R01061, EC 1.2.1.12). Catalysed by glyceraldehyde 3-phosphate dehydrogenase (phosphorylating): gap (LR957_02130).
* D-Glyceraldehyde 3-phosphate + D-Fructose 6-phosphate <=> D-Erythrose 4-phosphate + D-Xylulose 5-phosphate. D-Fructose 6-phosphate + D-Glyceraldehyde 3-phosphate <=> D-Erythrose 4-phosphate + D-Xylulose 5-phosphate (R01067, EC 2.2.1.1). Catalysed by transketolase: LR957_02110, LR957_02115.
* D-Glyceraldehyde 3-phosphate + Sedoheptulose 7-phosphate <=> D-Xylulose 5-phosphate + D-Ribose 5-phosphate. Sedoheptulose 7-phosphate + D-Glyceraldehyde 3-phosphate <=> D-Ribose 5-phosphate + D-Xylulose 5-phosphate (R01641, EC 2.2.1.1). Catalysed by transketolase: LR957_02110, LR957_02115.
* S-Adenosyl-L-methionine <=> S-Adenosylmethioninamine. S-Adenosyl-L-methionine + H+ <=> S-Adenosylmethioninamine + CO2 (R00178, EC 4.1.1.50). Catalysed by S-adenosylmethionine decarboxylase: speD (LR957_00950).
* L-Arginine <=> L-Citrulline. L-Arginine + H2O <=> L-Citrulline + Ammonia (R00552, EC 3.5.3.6). Catalysed by arginine deiminase: arcA (LR957_03065).
* Aminofructose 6-phosphate <=> Iminoerythrose 4-phosphate. Aminofructose 6-phosphate + D-Ribose 5-phosphate <=> Iminoerythrose 4-phosphate + Sedoheptulose 7-phosphate (R06590, EC 2.2.1.1). Catalysed by transketolase: LR957_02110, LR957_02115.
* Xanthosine 5'-phosphate <=> Xanthine. Xanthosine 5'-phosphate + Diphosphate <=> Xanthine + 5-Phospho-alpha-D-ribose 1-diphosphate (R02142, EC 2.4.2.8). Catalysed by hypoxanthine phosphoribosyltransferase: hpt (LR957_00760).

The pathway described above: Biosynthesis of secondary metabolites - Candidatus Nanosynbacter sp. HMT-352
KEGG pathway nanh01110
Class: Pathway map

Modules complete in this genome:
* dTDP-L-Rha biosynthesis, Glc-1P => dTDP-L-Rha (M00793)
